Heme synthesis in Staphylococcus aureus M0769
Subsystem of AGORA2 Staphylococcus aureus M0769, a genome-scale metabolic model of Staphylococcus aureus M0769, version 2.01. It holds 10 reactions and 10 genes.

1. glutamate-1-semialdehyde aminotransferase (G1SAT), EC 5.4.3.8
   L-Glutamate 1-semialdehyde <=> 5-Amino-4-oxopentanoate  (cytosol)
   Genes: U3C_RS12990 or U3C_RS11850
   MetaNetX MNXR2422

2. Porphobilinogen Synthase (PPBNGS), EC 4.2.1.24
   2 5-Amino-4-oxopentanoate => 2 H2O + H+ + Porphobilinogen  (cytosol)
   Genes: U3C_RS11855
   Rhea 24067; KEGG R00036; MetaNetX MNXR103095

3. Hydroxymethylbilane Synthase (HMBS), EC 2.5.1.61, 4.3.1.8
   H2O + 4 Porphobilinogen => Hydroxymethylbilane + 4 Ammonium  (cytosol)
   Genes: U3C_RS11865
   Rhea 13188; KEGG R00084; MetaNetX MNXR100658

4. Uroporphyrinogen-Iii Synthase (UPP3S), EC 4.2.1.75
   Hydroxymethylbilane => H2O + Uroporphyrinogen III  (cytosol)
   Genes: U3C_RS11860
   KEGG R03165; MetaNetX MNXR105139

5. Uroporphyrinogen Decarboxylase (Uroporphyrinogen Iii) (UPPDC1), EC 4.1.1.37
   4 H+ + Uroporphyrinogen III => 4 CO2 + Coproporphyrinogen III  (cytosol)
   Genes: U3C_RS12690
   KEGG R03197; MetaNetX MNXR105140

6. Coproporphyrinogen Oxidase (O2 Required) (CPPPGO), EC 1.3.3.3
   Coproporphyrinogen III + 2 H+ + O2 => 2 CO2 + 2 H2O + Protoporphyrinogen IX  (cytosol)
   Genes: U3C_RS11390
   Rhea 18260; KEGG R03220; MetaNetX MNXR96880

7. protoporphyrin hydrolase (PPPH), EC 1.3.3.4
   3 O2 + 2 Protoporphyrinogen IX => 6 H2O + 2 Protoporphyrin  (cytosol)
   Genes: U3C_RS12680
   MetaNetX MNXR69777

8. Ferrochelatase, Cytosol (FCLTc)
   Fe2+ + Protoporphyrin => 2 H+ + Protoheme  (cytosol)
   Genes: U3C_RS12685
   MetaNetX MNXR70157

9. Heme O synthase (HEMEOS), EC 2.5.1.-
   Farnesyl diphosphate + H2O + Protoheme => Heme O + Diphosphate  (cytosol)
   Genes: U3C_RS09095
   MetaNetX MNXR83103

10. uroporphyrinogen decarboxylase (uroporphyrinogen I) (UPPDC2b), EC 4.1.1.37
   UroporphyrinogenI + 4 H+ => 4 CO2 + Coproporphyrinogen I  (cytosol)
   Genes: U3C_RS12690
   MetaNetX MNXR5289

Genes: U3C_RS11390, U3C_RS12685, U3C_RS12990, U3C_RS11850, U3C_RS09095, U3C_RS11865, U3C_RS11855, U3C_RS12680, U3C_RS11860, U3C_RS12690